One subsystem of AGORA2 Edwardsiella tarda C07 087, a genome-scale metabolic model of Edwardsiella tarda C07 087, version 2.01: 23 reactions and 29 genes.

- 2 ATP + L-glutamine + Water + Bicarbonate -> 2 ADP + Carbamoyl phosphate + L-glutamate + 2 proton + hydrogenphosphate in the cytosol. Carbamoyl-Phosphate Synthase (Glutamine-Hydrolysing) (EC 6.3.5.5), encoded by ETAC_RS02940 and ETAC_RS02945.
- L-aspartate + Carbamoyl phosphate -> N-Carbamoyl-L-aspartate + proton + hydrogenphosphate in the cytosol. aspartate carbamoyltransferase (EC 2.1.3.2), encoded by (ETAC_RS14930 or pyrB) or ETAC_RS14925.
- (S)-dihydroorotate + Water <-> N-Carbamoyl-L-aspartate + proton in the cytosol. Dihydroorotase (EC 3.5.2.3), encoded by ETAC_RS10005 or pyrC.
- ATP + L-glutamine + Water + UTP -> ADP + CTP + L-glutamate + 2 proton + hydrogenphosphate in the cytosol. CTP Synthase (Glutamine) (EC 6.3.4.2), encoded by ETAC_RS13100 or (ETAC_RS16810 or L1P05_RS16760).
- (S)-dihydroorotate + Ubiquinone-8 -> Orotate + Ubiquinol-8 in the cytosol. dihydoorotic acid dehydrogenase (quinone8) (EC 1.3.5.2), encoded by ETAC_RS05970.
- Orotate + 5-Phospho-alpha-D-ribose 1-diphosphate -> Orotidine 5-phosphate + Diphosphate in the cytosol. Orotidine-5-phosphate pyrophosphate phosphoribosyltransferase (EC 2.4.2.10), encoded by (ETAC_RS00170 or pyrE) or (purF or ETAC_RS11350).
- proton + Orotidine 5-phosphate -> Carbon dioxide + UMP in the cytosol. Orotidine-5-Phosphate Decarboxylase (EC 4.1.1.23), encoded by ETAC_RS09870 or pyrF.
- (S)-dihydroorotate + Menaquinone 8 -> Menaquinol 8 + Orotate in the cytosol. dihydroorotic acid (menaquinone-8) (EC 1.3.5.2), encoded by ETAC_RS05970.
- ATP + Uridine -> ADP + proton + UMP in the cytosol. Uridine Kinase (ATP:Uridine) (EC 2.7.1.213, 2.7.1.48), encoded by ETAC_RS05700 or WP_015461218.1 or (WP_015460765.1 or ETAC_RS01275).
- Cytidine + dCTP -> CMP + dCDP + proton in the cytosol. cytidine kinase (dCTP:Cytidine) (EC 2.7.1.48), encoded by ETAC_RS05700 or (WP_015460765.1 or ETAC_RS01275).
- Cytidine + dUTP -> CMP + dUDP + proton in the cytosol. cytidine kinase (dUTP:Cytidine) (EC 2.7.1.48), encoded by ETAC_RS05700 or (ETAC_RS01275 or WP_015460765.1).
- Cytidine + dATP -> CMP + dADP + proton in the cytosol. cytidine kinase (dATP:Cytidine) (EC 2.7.1.48), encoded by ETAC_RS05700 or (ETAC_RS01275 or WP_015460765.1).
- Cytidine + dGTP -> CMP + dGDP + proton in the cytosol. cytidine kinase (dGTP:Cytidine) (EC 2.7.1.48), encoded by ETAC_RS05700 or (WP_015460765.1 or ETAC_RS01275).
- Cytidine + dTTP -> CMP + dTDP + proton in the cytosol. cytidine kinase (dTTP:Cytidine) (EC 2.7.1.48), encoded by ETAC_RS05700 or (WP_015460765.1 or ETAC_RS01275).
- GTP + Uridine -> GDP + proton + UMP in the cytosol. uridine kinase (GTP:Uridine) (EC 2.7.1.48), encoded by ETAC_RS05700 or WP_015461218.1 or (ETAC_RS01275 or WP_015460765.1).
- ITP(3-) + Uridine -> proton + IDP(3-) + UMP in the cytosol. uridine kinase (ITP:Uridine) (EC 2.7.1.48), encoded by ETAC_RS05700 or WP_015461218.1 or (ETAC_RS01275 or WP_015460765.1).
- Uridine + UTP -> proton + UDP + UMP in the cytosol. uridine kinase (UTP:Uridine) (EC 2.7.1.48), encoded by ETAC_RS05700 or (WP_015460765.1 or ETAC_RS01275).
- dCTP + Uridine -> dCDP + proton + UMP in the cytosol. uridine kinase (dCTP:Uridine) (EC 2.7.1.48), encoded by ETAC_RS05700 or (WP_015460765.1 or ETAC_RS01275).
- dUTP + Uridine -> dUDP + proton + UMP in the cytosol. uridine kinase (dUTP:Uridine) (EC 2.7.1.48), encoded by ETAC_RS05700 or (WP_015460765.1 or ETAC_RS01275).
- dATP + Uridine -> dADP + proton + UMP in the cytosol. uridine kinase (dATP:Uridine) (EC 2.7.1.48), encoded by ETAC_RS05700 or (ETAC_RS01275 or WP_015460765.1).
- dGTP + Uridine -> dGDP + proton + UMP in the cytosol. uridine kinase (dGTP:Uridine) (EC 2.7.1.48), encoded by ETAC_RS05700 or (ETAC_RS01275 or WP_015460765.1).
- dTTP + Uridine -> dTDP + proton + UMP in the cytosol. uridine kinase (dTTP:Uridine) (EC 2.7.1.48), encoded by ETAC_RS05700 or (WP_015460765.1 or ETAC_RS01275).
- alpha-D-Ribose 5-phosphate + uracil <-> Water + Pseudouridine 5-phosphate in the cytosol. yUMP synthetase (EC 4.2.1.70), encoded by (ETAC_RS01855 and ETAC_RS11380) or (ETAC_RS09720 and ETAC_RS03000 and ETAC_RS07285 and ETAC_RS09985 and ETAC_RS10865 and ETAC_RS13665).

Subsystem: Pyrimidine synthesis